Transport, Outer Membrane Porin in an organism or community that the file does not name (part 2 of 2)
Subsystem of SRR9219907.asm1 (Gibbons-Lab/2021_microbiome_course_data), a genome-scale metabolic model of an organism or community that the file does not name. It holds 285 reactions and 13 genes.
The model file names no subsystems; reactions are grouped by the subsystem or pathway that their identifiers have in BiGG, VMH, KEGG or MetaCyc, so a group may be only a fragment of its pathway.

142. Glycine betaine transport via diffusion (extracellular to periplasm) (GLYBtex)
   Glycine betaine [extracellular space] ⇌ Glycine betaine [periplasm]
   Genes: k141_354_60 or k141_355_2 or k141_55_21 or k141_806_41 or k141_924_22
   Rhea 28943, 28944; MetaNetX MNXR100317

143. Glycerol-2-phosphate transport via diffusion (extracellular to periplasm) (GLYC2Ptex)
   Glycerol 2-phosphate [extracellular space] ⇌ Glycerol 2-phosphate [periplasm]
   Genes: k141_354_60 or k141_355_2 or k141_55_21 or k141_806_41 or k141_924_22
   MetaNetX MNXR100319

144. Glycerol-3-phosphate transport via diffusion (extracellular to periplasm) (GLYC3Ptex)
   Glycerol 3-phosphate [extracellular space] ⇌ Glycerol 3-phosphate [periplasm]
   Genes: k141_354_60 or k141_355_2 or k141_55_21 or k141_806_41 or k141_924_22
   Rhea 34967, 34968; MetaNetX MNXR100308

145. D-glycerate transport via diffusion (extracellular to periplasm) (GLYCAtex)
   (R)-Glycerate [extracellular space] ⇌ (R)-Glycerate [periplasm]
   Genes: k141_354_60 or k141_355_2 or k141_55_21 or k141_806_41 or k141_924_22
   MetaNetX MNXR100323

146. Glycolate transport via diffusion (extracellular to periplasm) (GLYCLTtex)
   Glycolate [extracellular space] ⇌ Glycolate [periplasm]
   Genes: k141_354_60 or k141_355_2 or k141_55_21 or k141_806_41 or k141_924_22
   Rhea 29447, 29448; MetaNetX MNXR100333

147. Glycerol transport via diffusion (extracellular to periplasm) (GLYCtex)
   Glycerol [extracellular space] ⇌ Glycerol [periplasm]
   Genes: k141_354_60 or k141_355_2 or k141_55_21 or k141_806_41 or k141_924_22
   Rhea 29675, 29676; MetaNetX MNXR100343

148. Glycine transport via diffusion (extracellular to periplasm) (GLYtex)
   Glycine [extracellular space] ⇌ Glycine [periplasm]
   Genes: k141_354_60 or k141_355_2 or k141_55_21 or k141_806_41 or k141_924_22
   MetaNetX MNXR100371

149. GMP transport via diffusion (extracellular to periplasm) (GMPtex)
   GMP [extracellular space] ⇌ GMP [periplasm]
   Genes: k141_354_60 or k141_355_2 or k141_55_21 or k141_806_41 or k141_924_22
   MetaNetX MNXR100386

150. Guanosine transport via diffusion (extracellular to periplasm) (GSNtex)
   Guanosine [extracellular space] ⇌ Guanosine [periplasm]
   Genes: k141_354_60 or k141_355_2 or k141_55_21 or k141_806_41 or k141_924_22
   MetaNetX MNXR100433

151. Glutathione transport via diffusion (extracellular to periplasm) (GTHRDtex)
   Reduced glutathione [extracellular space] ⇌ Reduced glutathione [periplasm]
   Genes: k141_354_60 or k141_355_2 or k141_55_21 or k141_806_41 or k141_924_22
   MetaNetX MNXR100449

152. GTP transport via diffusion (extracellular to periplasm) (GTPtex)
   GTP [extracellular space] ⇌ GTP [periplasm]
   Genes: k141_354_60 or k141_355_2 or k141_55_21 or k141_806_41 or k141_924_22
   MetaNetX MNXR100462

153. Hydrogen peroxide transport via diffusion (external) (H2O2tex)
   Hydrogen peroxide [extracellular space] ⇌ Hydrogen peroxide [periplasm]
   Genes: k141_354_60 or k141_355_2 or k141_55_21 or k141_806_41 or k141_924_22 (can also be spontaneous)
   MetaNetX MNXR98640

154. H2O transport via diffusion (extracellular to periplasm) (H2Otex)
   H2O [extracellular space] ⇌ H2O [periplasm]
   Genes: k141_1065_32 or k141_354_60 or k141_355_2 or k141_547_95 or k141_55_21 or k141_55_49 or k141_806_41 or k141_924_22 (can also be spontaneous)
   Rhea 29667, 29668; MetaNetX MNXR98641

155. H2s transport via diffusion (extracellular to periplasm) (H2Stex)
   Hydrogen sulfide [extracellular space] ⇌ Hydrogen sulfide [periplasm]
   Genes: k141_354_60 or k141_355_2 or k141_55_21 or k141_806_41 or k141_924_22
   MetaNetX MNXR100494

156. Hydrogen transport via diffusion (extracellular to periplasm) (H2tex)
   Hydrogen [extracellular space] ⇌ Hydrogen [periplasm]
   Genes: k141_354_60 or k141_355_2 or k141_55_21 or k141_806_41 or k141_924_22 or (k141_179_14 and k141_55_64)
   MetaNetX MNXR100495

157. 3-hydroxycinnamic acid transport via diffusion (extracellular to periplasm) (HCINNMtex)
   3-hydroxycinnamic acid [extracellular space] ⇌ 3-hydroxycinnamic acid [periplasm]
   Genes: k141_354_60 or k141_355_2 or k141_55_21 or k141_806_41 or k141_924_22
   MetaNetX MNXR100571

158. Mercury (Hg+2) transport via diffusion (extracellular to periplasm) (HG2tex)
   Mercury charged 2 [extracellular space] ⇌ Mercury charged 2 [periplasm]
   Genes: k141_354_60 or k141_355_2 or k141_55_21 or k141_806_41 or k141_924_22
   Rhea 32815, 32816; MetaNetX MNXR100625

159. L-histidine transport via diffusion (extracellular to periplasm) (HIStex)
   L-Histidine [extracellular space] ⇌ L-Histidine [periplasm]
   Genes: k141_354_60 or k141_355_2 or k141_55_21 or k141_806_41 or k141_924_22
   MetaNetX MNXR100649

160. L-homoserine transport via diffusion (extracellular to periplasm) (HOMtex)
   L-Homoserine [extracellular space] ⇌ L-Homoserine [periplasm]
   Genes: k141_354_60 or k141_355_2 or k141_55_21 or k141_806_41 or k141_924_22
   MetaNetX MNXR100678

161. 3-(3-hydroxyphenyl)propionate transport via diffusion (extracellular to periplasm) (HPPPNtex)
   3-(3-hydroxy-phenyl)propionate [extracellular space] ⇌ 3-(3-hydroxy-phenyl)propionate [periplasm]
   Genes: k141_354_60 or k141_355_2 or k141_55_21 or k141_806_41 or k141_924_22
   MetaNetX MNXR100697

162. Hexanoate transport via diffusion (extracellular to periplasm) (HXAtex)
   Hexanoate (n-C6:0) [extracellular space] ⇌ Hexanoate (n-C6:0) [periplasm]
   Genes: k141_354_60 or k141_355_2 or k141_55_21 or k141_806_41 or k141_924_22
   MetaNetX MNXR100750

163. Hypoxanthine transport via diffusion (extracellular to periplasm) (HYXNtex)
   Hypoxanthine [extracellular space] ⇌ Hypoxanthine [periplasm]
   Genes: k141_354_60 or k141_355_2 or k141_55_21 or k141_806_41 or k141_924_22
   MetaNetX MNXR100749

164. Proton transport via diffusion (extracellular to periplasm) (Htex)
   H+ [extracellular space] ⇌ H+ [periplasm]
   Genes: k141_354_60 or k141_355_2 or k141_55_21 or k141_806_41 or k141_924_22
   Rhea 34979, 34980; MetaNetX MNXR100765

165. Citrate transport via diffusion extracellular to periplasm (ICITtex)
   Isocitrate [extracellular space] ⇌ Isocitrate [periplasm]
   Genes: k141_354_60 or k141_55_21 or k141_806_41 or k141_924_22
   MetaNetX MNXR100788

166. L-idonate transport via diffusion (extracellular to periplasm) (IDONtex)
   L-Idonate [extracellular space] ⇌ L-Idonate [periplasm]
   Genes: k141_354_60 or k141_355_2 or k141_55_21 or k141_806_41 or k141_924_22
   MetaNetX MNXR100804

167. L-isoleucine transport via diffusion (extracellular to periplasm) (ILEtex)
   L-Isoleucine [extracellular space] ⇌ L-Isoleucine [periplasm]
   Genes: k141_354_60 or k141_355_2 or k141_55_21 or k141_806_41 or k141_924_22
   MetaNetX MNXR100824

168. IMP transport via diffusion (extracellular to periplasm) (IMPtex)
   IMP [extracellular space] ⇌ IMP [periplasm]
   Genes: k141_354_60 or k141_355_2 or k141_55_21 or k141_806_41 or k141_924_22
   MetaNetX MNXR100831

169. Indole transport via diffusion (extracellular to periplasm) (INDOLEtex)
   Indole [extracellular space] ⇌ Indole [periplasm]
   Genes: k141_354_60 or k141_355_2 or k141_55_21 or k141_806_41 or k141_924_22
   MetaNetX MNXR100836

170. Inositol transport via diffusion (extracellular to periplasm) (INSTtex)
   Myo-Inositol [extracellular space] ⇌ Myo-Inositol [periplasm]
   Genes: k141_354_60 or k141_355_2 or k141_55_21 or k141_806_41 or k141_924_22
   Rhea 32867, 32868; MetaNetX MNXR100848

171. Isethionate transport via diffusion (extracellular to periplasm) (ISETACtex)
   Isethionic acid [extracellular space] ⇌ Isethionic acid [periplasm]
   Genes: k141_354_60 or k141_355_2 or k141_55_21 or k141_806_41 or k141_924_22
   MetaNetX MNXR100881

172. Potassium transport via diffusion (extracellular to periplasm) (Ktex)
   Potassium [extracellular space] ⇌ Potassium [periplasm]
   Genes: k141_354_60 or k141_355_2 or k141_55_21 or k141_806_41 or k141_924_22
   Rhea 29463, 29464; MetaNetX MNXR100950

173. L-alanyl-D-glutamate transport via diffusion (extracellular to periplasm) (LALADGLUtex)
   L-alanine-D-glutamate [extracellular space] ⇌ L-alanine-D-glutamate [periplasm]
   Genes: k141_354_60 or k141_55_21 or k141_806_41 or k141_924_22
   Rhea 35127, 35128; MetaNetX MNXR101003

174. L-alanyl-L-glutamate transport via diffusion (extracellular to periplasm) (LALALGLUtex)
   L-alanine-L-glutamate [extracellular space] ⇌ L-alanine-L-glutamate [periplasm]
   Genes: k141_354_60 or k141_55_21 or k141_806_41 or k141_924_22
   Rhea 35135, 35136; MetaNetX MNXR101005

175. Lactose transport via diffusion (extracellular to periplasm) (LCTStex)
   Lactose [extracellular space] ⇌ Lactose [periplasm]
   Genes: k141_354_60 or k141_355_2 or k141_55_21 or k141_806_41 or k141_924_22
   MetaNetX MNXR101027

176. L-leucine transport via diffusion (extracellular to periplasm) (LEUtex)
   L-Leucine [extracellular space] ⇌ L-Leucine [periplasm]
   Genes: k141_354_60 or k141_355_2 or k141_55_21 or k141_806_41 or k141_924_22
   MetaNetX MNXR101057

177. Lipoate transport via diffusion (extracellular to periplasm) (LIPOtex)
   Lipoate [extracellular space] ⇌ Lipoate [periplasm]
   Genes: k141_354_60 or k141_55_21 or k141_806_41 or k141_924_22
   Rhea 29755, 29756; MetaNetX MNXR101092

178. L-lysine transport via diffusion (extracellular to periplasm) (LYStex)
   L-Lysine [extracellular space] ⇌ L-Lysine [periplasm]
   Genes: k141_354_60 or k141_355_2 or k141_55_21 or k141_806_41 or k141_924_22
   MetaNetX MNXR101269

179. L-Lyxose transport via diffusion (extracellular to periplasm) (LYXtex)
   L-Lyxose [extracellular space] ⇌ L-Lyxose [periplasm]
   Genes: k141_354_60 or k141_355_2 or k141_55_21 or k141_806_41 or k141_924_22
   MetaNetX MNXR101272

180. L-lactate transport via diffusion (extracellular to periplasm) (L_LACtex)
   L-Lactate [extracellular space] ⇌ L-Lactate [periplasm]
   Genes: k141_354_60 or k141_355_2 or k141_55_21 or k141_806_41 or k141_924_22
   Rhea 34987, 34988; MetaNetX MNXR100999

181. D-Malate transport via diffusion (extracellular to periplasm) (MALDtex)
   D-Malate [extracellular space] ⇌ D-Malate [periplasm]
   Genes: k141_354_60 or k141_355_2 or k141_55_21 or k141_806_41 or k141_924_22
   MetaNetX MNXR101341

182. Malate transport via diffusion (extracellular to periplasm) (MALtex)
   L-Malate [extracellular space] ⇌ L-Malate [periplasm]
   Genes: k141_354_60 or k141_355_2 or k141_55_21 or k141_806_41 or k141_924_22
   MetaNetX MNXR101367

183. Mannose 6-phosphate transport via diffusion (extracellular to periplasm) (MAN6Ptex)
   D-Mannose 6-phosphate [extracellular space] ⇌ D-Mannose 6-phosphate [periplasm]
   Genes: k141_354_60 or k141_355_2 or k141_55_21 or k141_806_41 or k141_924_22
   MetaNetX MNXR101385

184. 2-O-alpha-mannosyl-D-glycerate transport via diffusion (extracellular to periplasm) (MANGLYCtex)
   2(alpha-D-Mannosyl)-D-glycerate [extracellular space] ⇌ 2(alpha-D-Mannosyl)-D-glycerate [periplasm]
   Genes: k141_354_60 or k141_355_2 or k141_55_21 or k141_806_41 or k141_924_22
   MetaNetX MNXR101395

185. D-mannose transport via diffusion (extracellular to periplasm) (MANtex)
   D-Mannose [extracellular space] ⇌ D-Mannose [periplasm]
   Genes: k141_354_60 or k141_355_2 or k141_55_21 or k141_806_41 or k141_924_22
   MetaNetX MNXR101402

186. Melibiose transport via diffusion (extracellular to periplasm) (MELIBtex)
   Melibiose [extracellular space] ⇌ Melibiose [periplasm]
   Genes: k141_354_60 or k141_355_2 or k141_55_21 or k141_806_41 or k141_924_22
   MetaNetX MNXR138589

187. Methanol transport via diffusion (extracellular to periplasm) (MEOHtex)
   Methanol [extracellular space] ⇌ Methanol [periplasm]
   Genes: k141_354_60 or k141_55_21 or k141_806_41 or k141_924_22 (can also be spontaneous)
   Rhea 34871, 34872; MetaNetX MNXR101464

188. D-methionine transport via diffusion (extracellular to periplasm) (METDtex)
   D-Methionine [extracellular space] ⇌ D-Methionine [periplasm]
   Genes: k141_354_60 or k141_355_2 or k141_55_21 or k141_806_41 or k141_924_22
   Rhea 34911, 34912; MetaNetX MNXR101473

189. L-methionine S-oxide diffusion (extracellular) (METSOX1tex)
   L-Methionine Sulfoxide [extracellular space] ⇌ L-Methionine Sulfoxide [periplasm]
   Genes: k141_354_60 or k141_355_2 or k141_55_21 or k141_806_41 or k141_924_22
   MetaNetX MNXR101483

190. L-methionine R-oxide diffusion (extracellular) (METSOX2tex)
   L-methionine-R-sulfoxide [extracellular space] ⇌ L-methionine-R-sulfoxide [periplasm]
   Genes: k141_354_60 or k141_355_2 or k141_55_21 or k141_806_41 or k141_924_22
   MetaNetX MNXR138593

191. L-methionine transport via diffusion (extracellular to periplasm) (METtex)
   L-Methionine [extracellular space] ⇌ L-Methionine [periplasm]
   Genes: k141_354_60 or k141_355_2 or k141_55_21 or k141_806_41 or k141_924_22
   MetaNetX MNXR101493

192. Magnesium (Mg+2) transport via diffusion (extracellular to periplasm) (MG2tex)
   Magnesium [extracellular space] ⇌ Magnesium [periplasm]
   Genes: k141_354_60 or k141_355_2 or k141_55_21 or k141_806_41 or k141_924_22
   Rhea 29827, 29828; MetaNetX MNXR101507

193. S-methyl-L-methionine transport via diffusion (extracellular to periplasm) (MMETtex)
   S-Methyl-L-methionine [extracellular space] ⇌ S-Methyl-L-methionine [periplasm]
   Genes: k141_354_60 or k141_355_2 or k141_55_21 or k141_806_41 or k141_924_22
   MetaNetX MNXR101659

194. Mannitol transport via diffusion (extracellular to periplasm) (MNLtex)
   D-Mannitol [extracellular space] ⇌ D-Mannitol [periplasm]
   Genes: k141_354_60 or k141_355_2 or k141_55_21 or k141_806_41 or k141_924_22
   MetaNetX MNXR101678

195. Manganese (Mn+2) transport via diffusion (extracellular to periplasm) (MNtex)
   Manganese [extracellular space] ⇌ Manganese [periplasm]
   Genes: k141_354_60 or k141_355_2 or k141_55_21 or k141_806_41 or k141_924_22
   Rhea 28699, 28700; MetaNetX MNXR101670

196. Molybdate transport via diffusion (extracellular to periplasm) (MOBDtex)
   Molybdate [extracellular space] ⇌ Molybdate [periplasm]
   Genes: k141_354_60 or k141_355_2 or k141_55_21 or k141_806_41 or k141_924_22
   Rhea 34907, 34908; MetaNetX MNXR101690

197. Methanesulfonate transport via diffusion (extracellular to periplasm) (MSO3tex)
   Methanesulfonate [extracellular space] ⇌ Methanesulfonate [periplasm]
   Genes: k141_354_60 or k141_355_2 or k141_55_21 or k141_806_41 or k141_924_22
   MetaNetX MNXR101742

198. Nitrious oxide transport via diffusion (extracellular to periplasm) (N2Otex)
   Nitrous oxide [extracellular space] ⇌ Nitrous oxide [periplasm]
   Genes: k141_354_60 or k141_355_2 or k141_55_21 or k141_806_41 or k141_924_22
   MetaNetX MNXR101797

199. Nicotinic acid transport via diffusion (extracellular to periplasm) (NACtex)
   Nicotinate [extracellular space] ⇌ Nicotinate [periplasm]
   Genes: k141_354_60 or k141_355_2 or k141_55_21 or k141_806_41 or k141_924_22
   MetaNetX MNXR101808

200. Sodium transport via diffusion (extracellular to periplasm) (NAtex)
   Sodium [extracellular space] ⇌ Sodium [periplasm]
   Genes: k141_354_60 or k141_355_2 or k141_55_21 or k141_806_41 or k141_924_22
   Rhea 34963, 34964; MetaNetX MNXR101804

201. Ammonia transport via diffusion (extracellular to periplasm) (NH4tex)
   Ammonium [extracellular space] ⇌ Ammonium [periplasm]
   Genes: k141_354_60 or k141_355_2 or k141_55_21 or k141_806_41 or k141_924_22 (can also be spontaneous)
   Rhea 28747, 28748; MetaNetX MNXR101950

202. Nickel transport via diffusion (extracellular to periplasm) (NI2tex)
   Nickel [extracellular space] ⇌ Nickel [periplasm]
   Genes: k141_354_60 or k141_355_2 or k141_55_21 or k141_806_41 or k141_924_22
   Rhea 29831, 29832; MetaNetX MNXR101958

203. NMN transport via diffusion (extracellular to periplasm) (NMNtex)
   NMN [extracellular space] ⇌ NMN [periplasm]
   Genes: k141_354_60 or k141_355_2 or k141_55_21 or k141_806_41 or k141_924_22
   Rhea 28482, 28483; MetaNetX MNXR101972

204. Nitrite transport via diffusion (extracellular to periplasm) (NO2tex)
   Nitrite [extracellular space] ⇌ Nitrite [periplasm]
   Genes: k141_354_60 or k141_355_2 or k141_55_21 or k141_806_41 or k141_924_22
   Rhea 28983, 28984; MetaNetX MNXR101912

205. Nitrate transport via diffusion (extracellular to periplasm) (NO3tex)
   Nitrate [extracellular space] ⇌ Nitrate [periplasm]
   Genes: k141_354_60 or k141_355_2 or k141_55_21 or k141_806_41 or k141_924_22
   Rhea 34923, 34924; MetaNetX MNXR101992

206. Nitric oxide transport via diffusion (extracellular to periplasm) (NOtex)
   Nitric oxide [extracellular space] ⇌ Nitric oxide [periplasm]
   Genes: k141_354_60 or k141_355_2 or k141_55_21 or k141_806_41 or k141_924_22
   MetaNetX MNXR101998

207. Superoxide anion transport via diffusion (extracellular to periplasm) (O2Stex)
   Superoxide anion [extracellular space] ⇌ Superoxide anion [periplasm]
   Genes: k141_354_60 or k141_355_2 or k141_55_21 or k141_806_41 or k141_924_22
   MetaNetX MNXR102089

208. Oxygen transport via diffusion (extracellular to periplasm) (O2tex)
   O2 [extracellular space] ⇌ O2 [periplasm]
   Genes: k141_354_60 or k141_355_2 or k141_55_21 or k141_806_41 or k141_924_22 (can also be spontaneous)
   MetaNetX MNXR102090

209. Oxaloacetate transport via diffusion extracellular to periplasm (OAAtex), EC 5.3.2.2
   Oxaloacetate [extracellular space] ⇌ Oxaloacetate [periplasm]
   Genes: k141_354_60 or k141_55_21 or k141_806_41 or k141_924_22
   MetaNetX MNXR102100

210. Octanoate transport via diffusion (extracellular to periplasm) (OCTAtex)
   Octanoate (n-C8:0) [extracellular space] ⇌ Octanoate (n-C8:0) [periplasm]
   Genes: k141_354_60 or k141_355_2 or k141_55_21 or k141_806_41 or k141_924_22
   Rhea 29759, 29760; MetaNetX MNXR99126

211. Ornithine transport via diffusion (extracellular to periplasm) (ORNtex)
   Ornithine [extracellular space] ⇌ Ornithine [periplasm]
   Genes: k141_354_60 or k141_355_2 or k141_55_21 or k141_806_41 or k141_924_22
   MetaNetX MNXR102223

212. Orotate transport via diffusion (extracellular to periplasm) (OROTtex)
   Orotate [extracellular space] ⇌ Orotate [periplasm]
   Genes: k141_354_60 or k141_355_2 or k141_55_21 or k141_806_41 or k141_924_22
   MetaNetX MNXR102230

213. Phenethylacetaldehyde transport via diffusion (extracellular to periplasm) (PACALDtex)
   Phenylacetaldehyde [extracellular space] ⇌ Phenylacetaldehyde [periplasm]
   Genes: k141_354_60 or k141_355_2 or k141_55_21 or k141_806_41 or k141_924_22
   MetaNetX MNXR102312

214. Phenethylamine transport via diffusion (extracellular to periplasm) (PEAMNtex)
   Phenethylamine [extracellular space] ⇌ Phenethylamine [periplasm]
   Genes: k141_354_60 or k141_355_2 or k141_55_21 or k141_806_41 or k141_924_22
   Rhea 29743, 29744; MetaNetX MNXR102462

215. Phosphoenolpyruvate transport via diffusion extracellular to periplasm (PEPtex)
   Phosphoenolpyruvate [extracellular space] ⇌ Phosphoenolpyruvate [periplasm]
   Genes: k141_354_60 or k141_55_21 or k141_806_41 or k141_924_22
   MetaNetX MNXR102494

216. L-phenylalanine transport via diffusion (extracellular to periplasm) (PHEtex)
   L-Phenylalanine [extracellular space] ⇌ L-Phenylalanine [periplasm]
   Genes: k141_354_60 or k141_355_2 or k141_55_21 or k141_806_41 or k141_924_22
   Rhea 27950, 27951; MetaNetX MNXR102637

217. Phosphate transport via diffusion (extracellular to periplasm) (PItex)
   Phosphate [extracellular space] ⇌ Phosphate [periplasm]
   Genes: k141_354_60 or k141_355_2 or k141_55_21 or k141_806_41 or k141_924_22
   Rhea 32823, 32824; MetaNetX MNXR102871

218. Pantothenate transport via diffusion (extracellular to periplasm) (PNTOtex)
   (R)-Pantothenate [extracellular space] ⇌ (R)-Pantothenate [periplasm]
   Genes: k141_354_60 or k141_355_2 or k141_55_21 or k141_806_41 or k141_924_22
   Rhea 34975, 34976; MetaNetX MNXR103051

219. Propanal transport via diffusion (extracellular to periplasm) (PPALtex)
   Propanal [extracellular space] ⇌ Propanal [periplasm]
   Genes: k141_354_60 or k141_355_2 or k141_55_21 or k141_806_41 or k141_924_22
   MetaNetX MNXR103071

220. Propionate transport via diffusion (PPAtex)
   Propionate (n-C3:0) [extracellular space] ⇌ Propionate (n-C3:0) [periplasm]
   Genes: k141_354_60 or k141_355_2 or k141_55_21 or k141_806_41 or k141_924_22
   MetaNetX MNXR103094

221. 3-phenylpropionate transport via diffusion (extracellular to periplasm) (PPPNtex)
   Phenylpropanoate [extracellular space] ⇌ Phenylpropanoate [periplasm]
   Genes: k141_354_60 or k141_355_2 or k141_55_21 or k141_806_41 or k141_924_22
   Rhea 29747, 29748; MetaNetX MNXR103136

222. Phosphonate transport via diffusion (extracellular to periplasm) (PPTtex)
   Phosphonate [extracellular space] ⇌ Phosphonate [periplasm]
   Genes: k141_354_60 or k141_355_2 or k141_55_21 or k141_806_41 or k141_924_22
   MetaNetX MNXR103151

223. L-Prolinylglycine transport via diffusion (extracellular to periplasm) (PROGLYtex)
   L-Prolinylglycine [extracellular space] ⇌ L-Prolinylglycine [periplasm]
   Genes: k141_354_60 or k141_355_2 or k141_55_21 or k141_806_41 or k141_924_22
   MetaNetX MNXR103191

224. L-proline transport via diffusion (extracellular to periplasm) (PROtex)
   L-Proline [extracellular space] ⇌ L-Proline [periplasm]
   Genes: k141_354_60 or k141_355_2 or k141_55_21 or k141_806_41 or k141_924_22
   MetaNetX MNXR103213

225. Psicoselysine transporter via diffusion (extracellular) (PSCLYStex)
   Psicoselysine [extracellular space] ⇌ Psicoselysine [periplasm]
   Genes: k141_354_60 or k141_355_2 or k141_55_21 or k141_806_41 or k141_924_22
   Rhea 28450, 28451; MetaNetX MNXR103228

226. Phospho-L-serine transport via diffusion (extracellular to periplasm) (PSERtex)
   O-Phospho-L-serine [extracellular space] ⇌ O-Phospho-L-serine [periplasm]
   Genes: k141_354_60 or k141_355_2 or k141_55_21 or k141_806_41 or k141_924_22
   MetaNetX MNXR103246

227. Pseudouridine transport via diffusion (extracellular to periplasm) (PSURItex)
   Pseudouridine [extracellular space] ⇌ Pseudouridine [periplasm]
   Genes: k141_354_60 or k141_55_21 or k141_806_41 or k141_924_22

228. Putrescine transport via diffusion (extracellular to periplasm) (PTRCtex)
   Putrescine [extracellular space] ⇌ Putrescine [periplasm]
   Genes: k141_354_60 or k141_355_2 or k141_55_21 or k141_806_41 or k141_924_22
   MetaNetX MNXR103339

229. Pyridoxamine transport via diffusion (extracellular) (PYDAMtex)
   Pyridoxamine [extracellular space] ⇌ Pyridoxamine [periplasm]
   Genes: k141_354_60 or k141_55_21 or k141_806_41 or k141_924_22
   Rhea 28466, 28467; MetaNetX MNXR103358

230. Pyridoxine transport via diffusion (extracellular) (PYDXNtex)
   Pyridoxine [extracellular space] ⇌ Pyridoxine [periplasm]
   Genes: k141_354_60 or k141_55_21 or k141_806_41 or k141_924_22
   Rhea 28470, 28471; MetaNetX MNXR103364

231. Pyridoxal transport via diffusion (extracellular) (PYDXtex)
   Pyridoxal [extracellular space] ⇌ Pyridoxal [periplasm]
   Genes: k141_354_60 or k141_55_21 or k141_806_41 or k141_924_22
   Rhea 28462, 28463; MetaNetX MNXR103370

232. Pyruvate transport via diffusion (extracellular to periplasm) (PYRtex)
   Pyruvate [extracellular space] ⇌ Pyruvate [periplasm]
   Genes: k141_354_60 or k141_355_2 or k141_55_21 or k141_806_41 or k141_924_22
   MetaNetX MNXR103384

233. Quinate transport via diffusion (extracellular to periplasm) (QUIN2tex)
   Quinate [extracellular space] ⇌ Quinate [periplasm]
   Genes: k141_354_60 or k141_55_21 or k141_806_41 or k141_924_22
   Rhea 35195, 35196; MetaNetX MNXR103397

234. Ribose 5-phosphate transport via diffusion (extracellular to periplasm) (R5Ptex)
   Alpha-D-Ribose 5-phosphate [extracellular space] ⇌ Alpha-D-Ribose 5-phosphate [periplasm]
   Genes: k141_354_60 or k141_355_2 or k141_55_21 or k141_806_41 or k141_924_22
   MetaNetX MNXR103411

235. Raffinose transport transport via diffusion extracellular to periplasm (RAFFtex)
   Raffinose [extracellular space] ⇌ Raffinose [periplasm]
   Genes: k141_354_60 or k141_55_21 or k141_806_41 or k141_924_22
   MetaNetX MNXR103418

236. Ribose transport via diffusion (extracellular to periplasm) (RIBtex)
   D-Ribose [extracellular space] ⇌ D-Ribose [periplasm]
   Genes: k141_354_60 or k141_355_2 or k141_55_21 or k141_806_41 or k141_924_22
   MetaNetX MNXR104036

237. L-rhamnose transport via diffusion (extracellular to periplasm) (RMNtex)
   L-Rhamnose [extracellular space] ⇌ L-Rhamnose [periplasm]
   Genes: k141_354_60 or k141_355_2 or k141_55_21 or k141_806_41 or k141_924_22
   Rhea 34995, 34996; MetaNetX MNXR104042

238. D-sorbitol transport via diffusion (extracellular to periplasm) (SBTtex)
   D-Sorbitol [extracellular space] ⇌ D-Sorbitol [periplasm]
   Genes: k141_354_60 or k141_355_2 or k141_55_21 or k141_806_41 or k141_924_22
   MetaNetX MNXR104288

239. Selenate transport via diffusion (extracellular to periplasm) (SELtex)
   Selenate [extracellular space] ⇌ Selenate [periplasm]
   Genes: k141_354_60 or k141_55_21 or k141_806_41 or k141_924_22
   Rhea 34887, 34888; MetaNetX MNXR104327

240. L-serine transport via diffusion (extracellular to periplasm) (SERtex)
   L-Serine [extracellular space] ⇌ L-Serine [periplasm]
   Genes: k141_354_60 or k141_355_2 or k141_55_21 or k141_806_41 or k141_924_22
   Rhea 35031, 35032; MetaNetX MNXR104354

241. Shikimate transport via diffusion (extracellular to periplasm) (SKMtex)
   Shikimate [extracellular space] ⇌ Shikimate [periplasm]
   Genes: k141_354_60 or k141_355_2 or k141_55_21 or k141_806_41 or k141_924_22
   MetaNetX MNXR104394

242. Selenite transport via diffusion (extracellular to periplasm) (SLNTtex)
   Selenite [extracellular space] ⇌ Selenite [periplasm]
   Genes: k141_354_60 or k141_55_21 or k141_806_41 or k141_924_22
   Rhea 34891, 34892; MetaNetX MNXR104325

243. Sulfite transport via diffusion (extracellular to periplasm) (SO3tex)
   Sulfite [extracellular space] ⇌ Sulfite [periplasm]
   Genes: k141_354_60 or k141_355_2 or k141_55_21 or k141_806_41 or k141_924_22
   MetaNetX MNXR104460

244. Sulfate transport via diffusion (extracellular to periplasm) (SO4tex)
   Sulfate [extracellular space] ⇌ Sulfate [periplasm]
   Genes: k141_354_60 or k141_355_2 or k141_55_21 or k141_806_41 or k141_924_22
   Rhea 34983, 34984; MetaNetX MNXR104469

245. Spermidine transport via diffusion (extracellular to periplasm) (SPMDtex)
   Spermidine [extracellular space] ⇌ Spermidine [periplasm]
   Genes: k141_354_60 or k141_355_2 or k141_55_21 or k141_806_41 or k141_924_22
   Rhea 35039, 35040; MetaNetX MNXR104495

246. Succinate transport via diffusion (extracellular to periplasm) (SUCCtex)
   Succinate [extracellular space] ⇌ Succinate [periplasm]
   Genes: k141_354_60 or k141_355_2 or k141_55_21 or k141_806_41 or k141_924_22
   MetaNetX MNXR104619

247. Sucrose transport transport via diffusion (extracellular to periplasm) (SUCRtex)
   Sucrose [extracellular space] ⇌ Sucrose [periplasm]
   Genes: k141_354_60 or k141_55_21 or k141_806_41 or k141_924_22
   MetaNetX MNXR104641

248. Sucrose transport via permease (SUCtpp)
   Sucrose [periplasm] → Sucrose [cytosol]
   Genes: k141_428_26
   MetaNetX MNXR104641

249. Sulfoaceate transport via diffusion (extracellular to periplasm) (SULFACtex)
   Sulfoacetate [extracellular space] ⇌ Sulfoacetate [periplasm]
   Genes: k141_354_60 or k141_355_2 or k141_55_21 or k141_806_41 or k141_924_22
   MetaNetX MNXR104646

250. D Tagatose transport via diffusion extracellular to periplasm (TAGtex)
   D-Tagatose [extracellular space] ⇌ D-Tagatose [periplasm]
   Genes: k141_354_60 or k141_55_21 or k141_806_41 or k141_924_22
   MetaNetX MNXR104707

251. D-tartrate transport via diffusion (extracellular to periplasm) (TARTRDtex)
   D-tartrate [extracellular space] ⇌ D-tartrate [periplasm]
   Genes: k141_354_60 or k141_55_21 or k141_806_41 or k141_924_22
   Rhea 35199, 35200; MetaNetX MNXR104722

252. Tartrate transport via diffusion (extracellular to periplasm) (TARTRtex)
   L-tartrate [extracellular space] ⇌ L-tartrate [periplasm]
   Genes: k141_354_60 or k141_355_2 or k141_55_21 or k141_806_41 or k141_924_22
   MetaNetX MNXR104724

253. Taurine transport via diffusion (extracellular to periplasm) (TAURtex)
   Taurine [extracellular space] ⇌ Taurine [periplasm]
   Genes: k141_354_60 or k141_355_2 or k141_55_21 or k141_806_41 or k141_924_22
   MetaNetX MNXR104733

254. Thiocyanate transport via diffusion (extracellular to periplasm) (TCYNTtex)
   Thiocyanate [extracellular space] ⇌ Thiocyanate [periplasm]
   Genes: k141_354_60 or k141_355_2 or k141_55_21 or k141_806_41 or k141_924_22
   MetaNetX MNXR104749

255. Tetrathionate transport via diffusion extracellular to periplasm (TETtex)
   Tetrathionate [extracellular space] ⇌ Tetrathionate [periplasm]
   Genes: k141_354_60 or k141_55_21 or k141_806_41 or k141_924_22
   MetaNetX MNXR104796

256. Thymidine transport via diffusion (extracellular to periplasm) (THMDtex)
   Thymidine [extracellular space] ⇌ Thymidine [periplasm]
   Genes: k141_354_60 or k141_355_2 or k141_55_21 or k141_806_41 or k141_924_22
   MetaNetX MNXR104821

257. Thiamine transport via diffusion (extracellular to periplasm) (THMtex)
   Thiamin [extracellular space] ⇌ Thiamin [periplasm]
   Genes: k141_354_60 or k141_355_2 or k141_55_21 or k141_806_41 or k141_924_22
   MetaNetX MNXR131128

258. Phospho-L-threonine transport via diffusion (extracellular to periplasm) (THRPtex)
   L-Threonine O-3-phosphate [extracellular space] ⇌ L-Threonine O-3-phosphate [periplasm]
   Genes: k141_354_60 or k141_355_2 or k141_55_21 or k141_806_41 or k141_924_22
   MetaNetX MNXR104845

259. L-threonine transport via diffusion (extracellular to periplasm) (THRtex)
   L-Threonine [extracellular space] ⇌ L-Threonine [periplasm]
   Genes: k141_354_60 or k141_355_2 or k141_55_21 or k141_806_41 or k141_924_22
   Rhea 35019, 35020; MetaNetX MNXR104852

260. Thymine transport via diffusion (extracellular to periplasm) (THYMtex)
   Thymine [extracellular space] ⇌ Thymine [periplasm]
   Genes: k141_354_60 or k141_355_2 or k141_55_21 or k141_806_41 or k141_924_22
   MetaNetX MNXR104853

261. Trimethylamine N-oxide transport via diffusion (extracellular to periplasm) (TMAOtex)
   Trimethylamine N-oxide [extracellular space] ⇌ Trimethylamine N-oxide [periplasm]
   Genes: k141_354_60 or k141_355_2 or k141_55_21 or k141_806_41 or k141_924_22
   MetaNetX MNXR104882

262. Trimethylamine transport via diffusion (extracellular to periplasm) (TMAtex)
   Trimethylamine [extracellular space] ⇌ Trimethylamine [periplasm]
   Genes: k141_354_60 or k141_355_2 or k141_55_21 or k141_806_41 or k141_924_22
   MetaNetX MNXR104884

263. Trehalose transport via diffusion (extracellular to periplasm) (TREtex)
   Trehalose [extracellular space] ⇌ Trehalose [periplasm]
   Genes: k141_354_60 or k141_355_2 or k141_55_21 or k141_806_41 or k141_924_22
   Rhea 17629, 17630; MetaNetX MNXR104933

264. L-tryptophan transport via diffusion (extracellular to periplasm) (TRPtex)
   L-Tryptophan [extracellular space] ⇌ L-Tryptophan [periplasm]
   Genes: k141_354_60 or k141_355_2 or k141_55_21 or k141_806_41 or k141_924_22
   MetaNetX MNXR104949

265. Thiosulfate transport via diffusion (extracellular to periplasm) (TSULtex)
   Thiosulfate [extracellular space] ⇌ Thiosulfate [periplasm]
   Genes: k141_354_60 or k141_355_2 or k141_55_21 or k141_806_41 or k141_924_22
   Rhea 32807, 32808; MetaNetX MNXR104966

266. Tetracycline transport via diffusion (extracellular to periplasm) (TTRCYCtex)
   Tetracycline [extracellular space] ⇌ Tetracycline [periplasm]
   Genes: k141_354_60 or k141_55_21 or k141_806_41 or k141_924_22
   Rhea 35239, 35240; MetaNetX MNXR104976

267. Tyramine transport via diffusion (extracellular to periplasm) (TYMtex)
   Tyramine [extracellular space] ⇌ Tyramine [periplasm]
   Genes: k141_354_60 or k141_355_2 or k141_55_21 or k141_806_41 or k141_924_22
   MetaNetX MNXR104985

268. Phopho-L-tyrosine transport via diffusion (extracellular to periplasm) (TYRPtex)
   Phosphotyrosine [extracellular space] ⇌ Phosphotyrosine [periplasm]
   Genes: k141_354_60 or k141_355_2 or k141_55_21 or k141_806_41 or k141_924_22
   MetaNetX MNXR104999

269. L-tyrosine transport via diffusion (extracellular to periplasm) (TYRtex)
   L-Tyrosine [extracellular space] ⇌ L-Tyrosine [periplasm]
   Genes: k141_354_60 or k141_355_2 or k141_55_21 or k141_806_41 or k141_924_22
   MetaNetX MNXR105002

270. UDP-N-acetyl-D-glucosamine transport via diffusion (extracellular to periplasm) (UACGAMtex)
   UDP-N-acetyl-D-glucosamine [extracellular space] ⇌ UDP-N-acetyl-D-glucosamine [periplasm]
   Genes: k141_354_60 or k141_355_2 or k141_55_21 or k141_806_41 or k141_924_22
   MetaNetX MNXR105021

271. UDP-N-acetyl-D-galactosamine transport via diffusion (extracellular to periplasm) (UDPACGALtex)
   UDP-N-acetyl-D-galactosamine [extracellular space] ⇌ UDP-N-acetyl-D-galactosamine [periplasm]
   Genes: k141_354_60 or k141_355_2 or k141_55_21 or k141_806_41 or k141_924_22
   MetaNetX MNXR105046

272. UDPgalactose transport via diffusion (extracellular to periplasm) (UDPGALtex)
   UDPgalactose [extracellular space] ⇌ UDPgalactose [periplasm]
   Genes: k141_354_60 or k141_355_2 or k141_55_21 or k141_806_41 or k141_924_22
   MetaNetX MNXR105061

273. UDP-D-glucuronate transport via diffusion (extracellular to periplasm) (UDPGLCURtex)
   UDP-D-glucuronate [extracellular space] ⇌ UDP-D-glucuronate [periplasm]
   Genes: k141_354_60 or k141_355_2 or k141_55_21 or k141_806_41 or k141_924_22
   MetaNetX MNXR105066

274. UDPglucose transport via diffusion (extracellular to periplasm) (UDPGtex)
   UDPglucose [extracellular space] ⇌ UDPglucose [periplasm]
   Genes: k141_354_60 or k141_355_2 or k141_55_21 or k141_806_41 or k141_924_22
   MetaNetX MNXR143086

275. UMP transport via diffusion (extracellular to periplasm) (UMPtex)
   UMP [extracellular space] ⇌ UMP [periplasm]
   Genes: k141_354_60 or k141_355_2 or k141_55_21 or k141_806_41 or k141_924_22
   Rhea 27926, 27927; MetaNetX MNXR105127

276. Uric acid transport (URATEtex)
   Urate [extracellular space] ⇌ Urate [periplasm]
   Genes: k141_354_60 or k141_55_21 or k141_806_41 or k141_924_22

277. Uracil transport via diffusion (extracellular to periplasm) (URAtex)
   Uracil [extracellular space] ⇌ Uracil [periplasm]
   Genes: k141_354_60 or k141_355_2 or k141_55_21 or k141_806_41 or k141_924_22
   Rhea 27318, 27319; MetaNetX MNXR105147

278. Urea transport via diffusion (extracellular to periplasm) (UREAtex)
   Urea [extracellular space] ⇌ Urea [periplasm]
   Genes: k141_354_60 or k141_355_2 or k141_55_21 or k141_806_41 or k141_924_22
   Rhea 32799, 32800; MetaNetX MNXR105156

279. L-valine transport via diffusion (extracellular to periplasm) (VALtex)
   L-Valine [extracellular space] ⇌ L-Valine [periplasm]
   Genes: k141_354_60 or k141_355_2 or k141_55_21 or k141_806_41 or k141_924_22
   Rhea 29703, 29704; MetaNetX MNXR105190

280. Xanthine transport via diffusion (extracellular to periplasm) (XANtex)
   Xanthine [extracellular space] ⇌ Xanthine [periplasm]
   Genes: k141_354_60 or k141_355_2 or k141_55_21 or k141_806_41 or k141_924_22
   MetaNetX MNXR105226

281. XMP transport via diffusion (extracellular to periplasm) (XMPtex)
   Xanthosine 5'-phosphate [extracellular space] ⇌ Xanthosine 5'-phosphate [periplasm]
   Genes: k141_354_60 or k141_355_2 or k141_55_21 or k141_806_41 or k141_924_22
   MetaNetX MNXR105231

282. Xanthosine transport via diffusion (extracellular to periplasm) (XTSNtex)
   Xanthosine [extracellular space] ⇌ Xanthosine [periplasm]
   Genes: k141_354_60 or k141_355_2 or k141_55_21 or k141_806_41 or k141_924_22
   MetaNetX MNXR105247

283. L-xylulose transport via diffusion (extracellular to periplasm) (XYLUtex)
   L-Xylulose [extracellular space] ⇌ L-Xylulose [periplasm]
   Genes: k141_354_60 or k141_355_2 or k141_55_21 or k141_806_41 or k141_924_22
   MetaNetX MNXR138931

284. D-xylose transport via diffusion (extracellular to periplasm) (XYLtex)
   D-Xylose [extracellular space] ⇌ D-Xylose [periplasm]
   Genes: k141_354_60 or k141_355_2 or k141_55_21 or k141_806_41 or k141_924_22
   MetaNetX MNXR105270

285. Zinc (Zn+2) transport via diffusion (extracellular to periplasm) (Zn2tex)
   Zinc [extracellular space] ⇌ Zinc [periplasm]
   Genes: k141_354_60 or k141_355_2 or k141_55_21 or k141_806_41 or k141_924_22
   Rhea 29351, 29352; MetaNetX MNXR105280